One subsystem of Penicillium chrysogenum genome-scale model (SysBioChalmers/RAVEN), a genome-scale metabolic model of Penicillium chrysogenum: 38 reactions and 6 genes.

1. (-)-ureidoglycolate peroxisomal permease
   (-)-ureidoglycolate [cytosol] <=> (-)-ureidoglycolate [peroxisome]
   Note: included to allow for purine breakdown. The localization of involved enzymes point to there being a transporter, but no gene is known

2. (R)-lactate peroxisomal permease
   (R)-lactate [cytosol] <=> (R)-lactate [peroxisome]
   Evidence: PMID 19271269, 12705896
   Note: included pyr/lactate shuttle for redox balance. Evidence for S. cerevisiae in second reference

3. 2-hydroxybenzylpenicillin peroxisomal permease
   2-hydroxybenzylpenicillin [peroxisome] <=> 2-hydroxybenzylpenicillin [cytosol]
   Note: based on similarity to PAA. The product exists and the compartment is correct so there must be a transport step

4. 4-hydroxyphenoxymethylpenicillin peroxisomal permease
   4-hydroxyphenoxymethylpenicillin [peroxisome] <=> 4-hydroxyphenoxymethylpenicillin [cytosol]
   Note: based on similarity to POA. The product exists and the compartment is correct so there must be a transport step

5. 6-aminopenicillanate peroxisomal permease
   6-aminopenicillanate [peroxisome] <=> 6-aminopenicillanate [cytosol]
   Evidence: PMID 8416970

6. 8-hydroxypenillic acid peroxisomal permease
   8-hydroxypenillic acid [peroxisome] <=> 8-hydroxypenillic acid [cytosol]
   Evidence: PMID 7932059, 7766125

7. acetylcarnitine/carnitine peroxisomal shuttle
   acetylcarnitine [cytosol] + carnitine [peroxisome] <=> carnitine [cytosol] + acetylcarnitine [peroxisome]
   Note: not sure that the carnitine system can be used in the peroxisome

8. allantoate peroxisomal permease
   allantoate [cytosol] <=> allantoate [peroxisome]
   Genes: Pc22g24410
   Evidence: PMID 19271269

9. AMP/ATP/diphosphate peroxisomal shuttle
   ATP [cytosol] + AMP [peroxisome] + diphosphate [peroxisome] => AMP [cytosol] + diphosphate [cytosol] + ATP [peroxisome]
   Evidence: PMID 8416970, 10799985
   Note: included to enable peroxisomal metabolism. A similar mechanism has been proposed in yeast, see Identification and functional reconstitution of the yeast peroxisomal adenine nucleotide transporter.

10. artificial penicillin peroxisomal permease
   artificial penicillin [peroxisome] <=> artificial penicillin [cytosol]
   Note: included to allow for study of penicillin metabolism without uptake of sidechain

11. decanoyl-CoA peroxisomal permease
   decanoyl-CoA [cytosol] <=> decanoyl-CoA [peroxisome]
   Genes: Pc16g09390 or Pc13g11640
   Note: manually reconstruced beta oxidation. Stops at heptanoyl in the peroxisome

12. glycine peroxisomal permease
   glycine [cytosol] <=> glycine [peroxisome]
   Note: included to allow for some parts of glyoxylate metabolism

13. glycolate peroxisomal permease
   glycolate [cytosol] <=> glycolate [peroxisome]
   Note: included to allow for breakdown of phospholipids (glycolate end product)

14. heptadecanoyl-CoA peroxisomal permease
   heptadecanoyl-CoA [cytosol] <=> heptadecanoyl-CoA [peroxisome]
   Genes: Pc16g09390 or Pc13g11640
   Note: manually reconstruced beta oxidation. Stops at heptanoyl in the peroxisome

15. heptanoyl-CoA peroxisomal permease
   heptanoyl-CoA [cytosol] <=> heptanoyl-CoA [peroxisome]
   Genes: Pc16g09390 or Pc13g11640
   Note: manually reconstruced beta oxidation. Stops at heptanoyl in the peroxisome

16. hexanoyl-CoA peroxisomal permease
   hexanoyl-CoA [cytosol] <=> hexanoyl-CoA [peroxisome]
   Genes: Pc16g09390 or Pc13g11640
   Note: manually reconstruced beta oxidation. Stops at heptanoyl in the peroxisome

17. hexanoylpenicillin peroxisomal permease
   hexanoylpenicillin [peroxisome] <=> hexanoylpenicillin [cytosol]

18. icosanoyl-CoA peroxisomal permease
   icosanoyl-CoA [cytosol] <=> icosanoyl-CoA [peroxisome]
   Genes: Pc16g09390 or Pc13g11640
   Note: manually reconstruced beta oxidation. Stops at heptanoyl in the peroxisome

19. isopenicillin N peroxisomal permease
   isopenicillin N [peroxisome] <=> isopenicillin N [cytosol]
   Evidence: PMID 7576537, 7766125, 1899377, 8416970

20. L-2-aminoadipate peroxisomal permease
   L-2-aminoadipate [cytosol] <=> L-2-aminoadipate [peroxisome]
   Evidence: PMID 1458368, 3089568, 2515102, 11254122, 31148, 5704806

21. L-alanine peroxisomal permease
   L-alanine [cytosol] <=> L-alanine [peroxisome]
   Note: included to allow for some parts of glyoxylate metabolism

22. lauroyl-CoA peroxisomal permease
   lauroyl-CoA [cytosol] <=> lauroyl-CoA [peroxisome]
   Genes: Pc16g09390 or Pc13g11640
   Note: manually reconstruced beta oxidation. Stops at heptanoyl in the peroxisome

23. L-lysine peroxisomal permease
   L-lysine [cytosol] <=> L-lysine [peroxisome]
   Evidence: PMID 4198715, 119032, 8031073, 8416970

24. myristoyl-CoA peroxisomal permease
   myristoyl-CoA [cytosol] <=> myristoyl-CoA [peroxisome]
   Genes: Pc16g09390 or Pc13g11640
   Note: manually reconstruced beta oxidation. Stops at heptanoyl in the peroxisome

25. octanoyl-CoA peroxisomal permease
   octanoyl-CoA [cytosol] <=> octanoyl-CoA [peroxisome]
   Genes: Pc16g09390 or Pc13g11640
   Note: manually reconstruced beta oxidation. Stops at heptanoyl in the peroxisome

26. octanoylpenicillin peroxisomal permease
   octanoylpenicillin [peroxisome] <=> octanoylpenicillin [cytosol]

27. palmitoyl-CoA peroxisomal permease
   palmitoyl-CoA [cytosol] <=> palmitoyl-CoA [peroxisome]
   Genes: Pc16g09390 or Pc13g11640
   Note: manually reconstruced beta oxidation. Stops at heptanoyl in the peroxisome

28. penicillin G peroxisomal permease
   benzylpenicillin [peroxisome] <=> benzylpenicillin [cytosol]
   Evidence: PMID 7576537, 7766125, 1899377

29. pentadecanoyl-CoA peroxisomal permease
   pentadecanoyl-CoA [cytosol] <=> pentadecanoyl-CoA [peroxisome]
   Genes: Pc16g09390 or Pc13g11640
   Note: manually reconstruced beta oxidation. Stops at heptanoyl in the peroxisome

30. phenoxymethylpenicillin peroxisomal permease
   phenoxymethylpenicillin [peroxisome] <=> phenoxymethylpenicillin [cytosol]

31. pyruvate peroxisomal permease
   pyruvate [cytosol] <=> pyruvate [peroxisome]
   Evidence: PMID 12705896
   Note: included pyr/lactate shuttle for redox balance. Evidence for S. cerevisiae in reference

32. stearoyl-CoA peroxisomal permease
   stearoyl-CoA [cytosol] <=> stearoyl-CoA [peroxisome]
   Genes: Pc16g09390 or Pc13g11640
   Note: manually reconstruced beta oxidation. Stops at heptanoyl in the peroxisome

33. succinate peroxisomal permease
   succinate [cytosol] <=> succinate [peroxisome]
   Evidence: PMID 10799985

34. tridecanoyl-CoA peroxisomal permease
   tridecanoyl-CoA [cytosol] <=> tridecanoyl-CoA [peroxisome]
   Genes: Pc16g09390 or Pc13g11640
   Note: manually reconstruced beta oxidation. Stops at heptanoyl in the peroxisome

35. urea peroxosomal permease
   urea [cytosol] <=> urea [peroxisome]
   Genes: Pc16g09650 or Pc22g01110

36. xanthine peroxisomal permease
   xanthine [cytosol] <=> xanthine [peroxisome]
   Note: included to allow for purine breakdown. The localization of involved enzymes point to there being a transporter, but no gene is known

37. isocitrate/malate peroxisomal permease
   isocitrate [cytosol] + (S)-malate [peroxisome] <=> (S)-malate [cytosol] + isocitrate [peroxisome]
   Evidence: PMID 10799985

38. malate peroxisomal permease
   (S)-malate [cytosol] <=> (S)-malate [peroxisome]
   Genes: Pc20g09310
   Evidence: PMID 10799985

Genes: Pc22g24410, Pc16g09390, Pc13g11640, Pc20g09310, Pc16g09650, Pc22g01110

Subsystem: Transport, peroxisomal membrane